One subsystem of 909952.3 (emmamglass/PATHGENN), a genome-scale metabolic model of Cutibacterium acnes 266: 66 reactions and 55 genes.
The model file names no subsystems; reactions are grouped by the subsystem or pathway that their identifiers have in BiGG, VMH, KEGG or MetaCyc, so a group may be only a fragment of its pathway.
The model names genes by KEGG entries, such as pak:HMPREF0675_4062. These are probably homologs, not this organism's own genes.

- Orotidylic acid + H+ -> UMP + CO2 in the cytosol. ODCase (EC 4.1.1.23), encoded by pak:HMPREF0675_4062.
- ATP + H+ + UMP <-> UDP + ADP in the cytosol. Ump Kinase (EC 2.7.4.14, 2.7.4.22, 2.7.4.4), encoded by pac:PPA1519 or pac:PPA1209.
- H2O + UMP -> Uridine + Phosphate in the cytosol. Rxnqt-4150 (EC 3.1.3.5), encoded by orm:HTY61_18995 or paw:PAZ_c21690 or bana:BARAN1_0251 or pac:PPA2097 or bln:Blon_2163 or cub:BJK06_09570.
- H2O + H+ + Cytidine <-> NH3 + Uridine in the cytosol. Cytidine Deaminase (EC 3.5.4.5), encoded by dau:Daud_2046 or pak:HMPREF0675_4783.
- ITP + Uridine <-> IDP + H+ + UMP in the cytosol. ITP:uridine 5'-phosphotransferase (EC 2.7.1.48), encoded by pak:HMPREF0675_4778 or brx:BH708_06830.
- ITP + Cytidine <-> CMP + H+ + IDP in the cytosol. ITP:cytidine 5'-phosphotransferase (EC 2.7.1.48), encoded by pak:HMPREF0675_4778 or brx:BH708_06830.
- Uridine + dUTP <-> H+ + UMP + dUDP in the cytosol. dUTP:uridine 5'-phosphotransferase (EC 2.7.1.48), encoded by pak:HMPREF0675_4778 or brx:BH708_06830.
- dGTP + Uridine <-> H+ + UMP + dGDP in the cytosol. dGTP:uridine 5'-phosphotransferase (EC 2.7.1.48), encoded by pak:HMPREF0675_4778 or brx:BH708_06830.
- GTP + Uridine <-> GDP + H+ + UMP in the cytosol. GTP:uridine 5'-phosphotransferase (EC 2.7.1.48), encoded by pak:HMPREF0675_4778 or brx:BH708_06830.
- UTP + Uridine <-> UDP + H+ + UMP in the cytosol. UTP:uridine 5'-phosphotransferase (EC 2.7.1.48), encoded by pak:HMPREF0675_4778 or brx:BH708_06830.
- Uridine + dCTP <-> H+ + UMP + dCDP in the cytosol. dCTP:uridine 5'-phosphotransferase (EC 2.7.1.48), encoded by pak:HMPREF0675_4778 or brx:BH708_06830.
- Uridine + TTP <-> H+ + UMP + dTDP in the cytosol. dTTP:uridine 5'-phosphotransferase (EC 2.7.1.48), encoded by pak:HMPREF0675_4778 or brx:BH708_06830.
- ATP + Uridine <-> ADP + H+ + UMP in the cytosol. ATP:uridine 5'-phosphotransferase (EC 2.7.1.48), encoded by pak:HMPREF0675_4778 or brx:BH708_06830.
- dATP + Uridine <-> H+ + UMP + dADP in the cytosol. dATP:uridine 5'-phosphotransferase (EC 2.7.1.48), encoded by pak:HMPREF0675_4778 or brx:BH708_06830.
- dATP + Cytidine <-> CMP + H+ + dADP in the cytosol. dATP:cytidine 5'-phosphotransferase (EC 2.7.1.48), encoded by pak:HMPREF0675_4778 or brx:BH708_06830.
- ATP + H+ + dTMP <-> dTDP + ADP in the cytosol. Thymidylate Kinase (EC 2.7.4.12, 2.7.4.13, 2.7.4.9), encoded by fsy:FsymDg_4341 or erz:ER308_07000 or pak:HMPREF0675_3289.
- TTP + Cytidine <-> CMP + H+ + dTDP in the cytosol. dTTP:cytidine 5'-phosphotransferase (EC 2.7.1.48), encoded by pak:HMPREF0675_4778 or brx:BH708_06830.
- ATP + dTDP <-> ADP + TTP in the cytosol. Dtdp Phosphotransferase (EC 2.7.4.6), encoded by pak:HMPREF0675_3888.
- CDP + trdrd <-> dCDP + H2O + trdox in the cytosol. 2'-Deoxycytidine diphosphate:oxidized-thioredoxin 2'-oxidoreductase (EC 1.17.4.1), encoded by paw:PAZ_c21980 or pac:PPA2122 or nbv:T478_1341 or pak:HMPREF0675_4085.
- dCTP + Cytidine <-> CMP + H+ + dCDP in the cytosol. dCTP:cytidine 5'-phosphotransferase (EC 2.7.1.48), encoded by pak:HMPREF0675_4778 or brx:BH708_06830.
- ATP + dCDP <-> ADP + dCTP in the cytosol. Dcdp Phosphotransferase (EC 2.7.4.6), encoded by pak:HMPREF0675_3888.
- ATP + H+ + dCMP <-> ADP + dCDP in the cytosol. Cytidylate Kinase (EC 2.7.4.14, 2.7.4.25), encoded by pac:PPA1209.
- trdox + NADPH + H+ <-> trdrd + NADP in the cytosol. Thioredoxin Reductase (Nadph) (EC 1.6.4.5, 1.8.1.9), encoded by tac:Ta0984 or mjl:Mjls_5689 or sync:CB0101_05815 or pac:PPA2309 or tfa:BW733_11380.
- UDP + trdrd <-> dUDP + H2O + trdox in the cytosol. 2'-Deoxyuridine 5'-diphosphate:oxidized-thioredoxin (EC 1.17.4.1), encoded by paw:PAZ_c21980 or pac:PPA2122 or nbv:T478_1341 or pak:HMPREF0675_4085.
- ATP + H+ + dUMP <-> ADP + dUDP in the cytosol. ATP:dUMP phosphotransferase (EC 2.7.4.4, 2.7.4.9), encoded by fsy:FsymDg_4341 or erz:ER308_07000 or pak:HMPREF0675_3289.
- dUTP + Cytidine <-> CMP + H+ + dUDP in the cytosol. dUTP:cytidine 5'-phosphotransferase (EC 2.7.1.48), encoded by pak:HMPREF0675_4778 or brx:BH708_06830.
- ATP + dUDP <-> ADP + dUTP in the cytosol. Dudp Phosphotransferase (EC 2.7.4.6), encoded by pak:HMPREF0675_3888.
- dUTP + H2O -> PPi + 2 H+ + dUMP in the cytosol. Dutp Pyrophosphatase (EC 3.6.1.19, 3.6.1.23), encoded by cst:CLOST_0588 or pak:HMPREF0675_4723 or paw:PAZ_c10970 or pac:PPA0543.
- dCMP + H2O + H+ <-> dUMP + NH3 in the cytosol. Dcmp Aminohydrolase (EC 3.5.4.12), encoded by pak:HMPREF0675_5010.
- H2O + dUMP -> Phosphate + Deoxyuridine in the cytosol. 5'-Nucleotidase (Dump) (EC 3.1.3.5), encoded by orm:HTY61_18995 or paw:PAZ_c21690 or bana:BARAN1_0251 or pac:PPA2097 or bln:Blon_2163 or cub:BJK06_09570.
- Deoxyuridine + Phosphate <-> Uracil + deoxyribose-1-phosphate in the cytosol. deoxyuridine:orthophosphate 2-deoxy-D-ribosyltransferase (EC 2.4.2.1, 2.4.2.23, 2.4.2.3), encoded by pak:HMPREF0675_4775 or pac:PPA1367.
- Uracil + PRPP -> PPi + H+ + UMP in the cytosol. UMP diphosphorylase (EC 2.4.2.9), encoded by pak:HMPREF0675_4055 or pac:PPA2184.
- Phosphate + Thymidine <-> Thymine + deoxyribose-1-phosphate in the cytosol. Thymidine:Phosphate Deoxy-Alpha-D-Ribosyltransferase (EC 2.4.2.2, 2.4.2.4), encoded by pac:PPA1367.
- 5-Methylcytosine + H2O + H+ <-> Thymine + NH3 in the cytosol. 5-Methylcytosine aminohydrolase (EC 3.5.4.1), encoded by sfa:Sfla_2548.
- H2O + H+ + Deoxycytidine <-> NH3 + Deoxyuridine in the cytosol. Deoxycytidine aminohydrolase (EC 3.5.4.14, 3.5.4.5), encoded by dau:Daud_2046 or pak:HMPREF0675_4783.
- ATP + Deoxyuridine <-> ADP + H+ + dUMP in the cytosol. ATP:deoxyuridine 5'-phosphotransferase (EC 2.7.1.21), encoded by pac:PPA1049.
- 5-10-Methylenetetrahydrofolate + dUMP -> dTMP + Dihydrofolate in the cytosol. 5,10-Methylenetetrahydrofolate:dUMP C-methyltransferase (EC 2.1.1.45), encoded by pak:HMPREF0675_4722.
- dTMP + H2O -> Thymidine + Phosphate in the cytosol. 5'-nucleotidase (dTMP) (EC 3.1.3.35, 3.1.3.5), encoded by orm:HTY61_18995 or paw:PAZ_c21690 or bana:BARAN1_0251 or pac:PPA2097 or bln:Blon_2163 or cub:BJK06_09570.
- Thymidine + ATP <-> dTMP + ADP + H+ in the cytosol. ATP:thymidine 5'-phosphotransferase (EC 2.7.1.21), encoded by pac:PPA1049.
- dGTP + Cytidine <-> CMP + H+ + dGDP in the cytosol. dGTP:cytidine 5'-phosphotransferase (EC 2.7.1.48), encoded by pak:HMPREF0675_4778 or brx:BH708_06830.
- H2O + dCMP -> Deoxycytidine + Phosphate in the cytosol. 5'-Nucleotidase (Dcmp) (EC 3.1.3.-, 3.1.3.5), encoded by orm:HTY61_18995 or paw:PAZ_c21690 or bana:BARAN1_0251 or pac:PPA2097 or bln:Blon_2163 or cub:BJK06_09570.
- CMP + H2O -> Cytidine + Phosphate in the cytosol. Cytidine-5'-Monophosphate Phosphohydrolase (EC 3.1.3.5, 3.1.3.91), encoded by orm:HTY61_18995 or paw:PAZ_c21690 or bana:BARAN1_0251 or pac:PPA2097 or bln:Blon_2163 or cub:BJK06_09570.
- UTP + Cytidine <-> UDP + CMP + H+ in the cytosol. UTP:cytidine 5'-phosphotransferase (EC 2.7.1.48), encoded by pak:HMPREF0675_4778 or brx:BH708_06830.
- ATP + Cytidine <-> ADP + CMP + H+ in the cytosol. ATP:cytidine 5'-phosphotransferase (EC 2.7.1.-, 2.7.1.213, 2.7.1.48), encoded by pak:HMPREF0675_4778 or brx:BH708_06830.
- GTP + Cytidine <-> GDP + CMP + H+ in the cytosol. GTP:cytidine 5'-phosphotransferase (EC 2.7.1.-, 2.7.1.48), encoded by pak:HMPREF0675_4778 or brx:BH708_06830.
- 3-Ureidopropanoate + H2O + 2 H+ -> beta-Alanine + CO2 + NH3 in the cytosol. Beta-ureidopropionase (EC 3.5.1.6), encoded by pac:PPA2167.
- 3-Ureidoisobutyrate + H2O + 2 H+ -> L-3-Amino-isobutyrate + CO2 + NH3 in the cytosol. 3-Ureidoisobutyrate amidohydrolase (EC 3.5.1.6), encoded by pac:PPA2167.
- Cytosine + H2O + H+ -> NH3 + Uracil in the cytosol. Cytosine aminohydrolase (EC 3.5.4.1), encoded by sfa:Sfla_2548.
- Hydracrylic acid + NADP <-> NADPH + H+ + 3-Oxopropanoate in the cytosol. 3-Hydroxypropionate:Nadp+ Oxidoreductase (EC 1.1.1.-, 1.1.1.298), encoded by rgi:RGI145_12610 or gba:J421_2815.
- PPi + H+ + Orotidylic acid <-> PRPP + Orotate in the cytosol. OPRT (EC 2.4.2.10), encoded by pak:HMPREF0675_4063.
- S-Dihydroorotate + NAD <-> Orotate + NADH + H+ in the cytosol. (S)-Dihydroorotate:Nad+ Oxidoreductase (EC 1.3.1.14, 1.3.3.2), encoded by dpi:BN4_10892 or pak:HMPREF0675_4061.
- 2',3'-Cyclic UMP + H2O <-> 3'-UMP + H+ in the cytosol. 2',3'-Cyclic UMP 3'-nucleotidohydrolase (EC 3.1.4.16), encoded by dge:Dgeo_0627 or pacn:TIA1EST1_09200.
- H2O + 3'-UMP -> Phosphate + Uridine in the cytosol. 3'-nucleotidase (3'-UMP) (EC 3.1.3.6), encoded by dge:Dgeo_0627 or pacn:TIA1EST1_09200.
- 2',3'-Cyclic CMP + H2O <-> 3'-CMP + H+ in the cytosol. 2',3'-Cyclic CMP 3'-nucleotidohydrolase (EC 3.1.4.16), encoded by dge:Dgeo_0627 or pacn:TIA1EST1_09200.
- H2O + 3'-CMP -> Phosphate + Cytidine in the cytosol. 3'-nucleotidase (3'-cMP) (EC 3.1.3.6), encoded by dge:Dgeo_0627 or pacn:TIA1EST1_09200.
- ATP + UDP <-> ADP + UTP in the cytosol. ATP:UDP phosphotransferase (EC 2.7.4.6), encoded by pak:HMPREF0675_3888.
- H2O + ATP + L-Glutamine + UTP -> ADP + Phosphate + L-Glutamate + CTP + 2 H+ in the cytosol. CTP synthase (EC 6.3.4.2), encoded by pac:PPA1390.
- ATP + CDP <-> ADP + CTP in the cytosol. ATP:CDP phosphotransferase (EC 2.7.4.6), encoded by pak:HMPREF0675_3888.
- ATP + NH3 + UTP -> ADP + Phosphate + CTP + 2 H+ in the cytosol. Utp:Ammonia Ligase (Adp-Forming) (EC 6.3.4.2), encoded by pac:PPA1390.
- 2'-Deoxy-5-hydroxymethylcytidine-5'-diphosphate + ATP <-> 2'-Deoxy-5-hydroxymethylcytidine-5'-triphosphate + ADP in the cytosol. Atp:2'-Deoxy-5-Hydroxymethylcytidine-5'-Diphosphate Phosphotransferase (EC 2.7.4.6), encoded by pak:HMPREF0675_3888.
- H2O + 2 ATP + L-Glutamine + H2CO3 -> 2 ADP + Phosphate + L-Glutamate + 2 H+ + Carbamoylphosphate in the cytosol. CARBPSYN-RXN (EC 6.3.5.5), encoded by paw:PAZ_c10420 or pac:PPA0999 or haxi:HAALTHF_04080n.
- L-Aspartate + Carbamoylphosphate -> N-Carbamoyl-L-aspartate + Phosphate + H+ in the cytosol. ASPCARBTRANS-RXN (EC 2.1.3.2), encoded by pak:HMPREF0675_4056.
- H+ + N-Carbamoyl-L-aspartate <-> H2O + S-Dihydroorotate in the cytosol. Dihydroorotase (EC 3.5.2.3), encoded by pphr:APZ00_20045 or paw:PAZ_c10400.
- O2 + S-Dihydroorotate -> H2O2 + Orotate in the cytosol. Dihydroorotate Dehydrogenase (Ambiguous) (EC 1.3.3.1, 1.3.98.1), encoded by paw:PAZ_c01720.
- UppppU + H2O -> UTP + H+ + UMP in the cytosol. P1,P4-Bis(5'-Uridyl)-Tetraphosphate Uridylohydrolase (EC 3.6.1.17), encoded by tth:TT_C1859.
- ATP + CMP + H+ <-> ADP + CDP in the cytosol. Cytidylate Kinase (EC 2.7.4.14, 2.7.4.25), encoded by pac:PPA1209.

Genes: pak:HMPREF0675_4062, pac:PPA1519, pac:PPA1209, tac:Ta0984, mjl:Mjls_5689, sync:CB0101_05815, pac:PPA2309, tfa:BW733_11380, pak:HMPREF0675_5010, dpi:BN4_10892, pak:HMPREF0675_4061, cst:CLOST_0588, pak:HMPREF0675_4723, paw:PAZ_c10970, pac:PPA0543, paw:PAZ_c21980, pac:PPA2122, nbv:T478_1341, pak:HMPREF0675_4085, pak:HMPREF0675_4775, pac:PPA1367, orm:HTY61_18995, paw:PAZ_c21690, bana:BARAN1_0251, pac:PPA2097, bln:Blon_2163, cub:BJK06_09570, pac:PPA2167, dau:Daud_2046, pak:HMPREF0675_4783, sfa:Sfla_2548, pak:HMPREF0675_4056, pac:PPA1049, rgi:RGI145_12610, gba:J421_2815, pak:HMPREF0675_4063, fsy:FsymDg_4341, erz:ER308_07000, pak:HMPREF0675_3289, dge:Dgeo_0627, pacn:TIA1EST1_09200, pak:HMPREF0675_4778, brx:BH708_06830, pak:HMPREF0675_4055, pac:PPA2184, pak:HMPREF0675_4722, pphr:APZ00_20045, paw:PAZ_c10400, paw:PAZ_c01720, pak:HMPREF0675_3888, pac:PPA1390, paw:PAZ_c10420, pac:PPA0999, haxi:HAALTHF_04080n, tth:TT_C1859

Subsystem: Pyrimidine metabolism